Path2Models BMID000000140205: Pentose and glucuronate interconversions
Organism: Shewanella sediminis (strain HAW-EB3)
4 reactions and 8 genes.
The model assigns no subsystems; reactions are grouped by the KEGG pathway of their KEGG reaction, so a group may be only a fragment of its pathway. Arrows are two-way because the pipeline did not curate directions.

1. D-Ribulose-5-phosphate 3-epimerase, EC 5.1.3.1
   D-xylulose 5-phosphate(2-) ⇌ D-ribulose 5-phosphate(2-)  (intracellular)
   Genes: Ssed_4259 or MetaCyc_GH7Q_4399_MONOMER

2. UTP:alpha-D-glucose-1-phosphate uridylyltransferase, EC 2.7.7.9
   H(+) + diphosphate(3-) + UDP-D-glucose(2-) ⇌ H(+) + UTP (3-) + alpha-D-glucose 1-phosphate(2-)  (intracellular)
   Genes: Ssed_2931 or MetaCyc_GH7Q_3050_MONOMER

3. UDP-glucose:NAD+ 6-oxidoreductase, EC 1.1.1.22
   H2O + UDP-D-glucose(2-) + 2 NAD(+) ⇌ 3 H(+) + 2 NADH(2-) + UDP-alpha-D-glucuronate(3-)  (intracellular)
   Genes: Ssed_0919 or MetaCyc_GH7Q_3092_MONOMER

4. 2,5-dioxopentanoate:NADP+ 5-oxidoreductase, EC 1.2.1.-, 1.2.1.26, 1.2.1.3
   H2O + NADP(+) + 2,5-dioxopentanoate ⇌ 2 H(+) + 2-oxoglutarate + NADPH  (intracellular)
   Genes: Ssed_0269 or MetaCyc_GH7Q_4063_MONOMER